AGORA2 Escherichia coli KTE51: Glycerophospholipid metabolism (part 1 of 2)
Organism: Escherichia coli KTE51
204 reactions and 72 genes.

1. 2-Acyl-1-(1-alkenyl)-sn-glycero-3-phosphate hydrolase
   2-Acyl-1-(1-Alkenyl)-Sn-Glycero-3-Phosphate + H2O <=> 1-Alkenyl-2-acylglycerol + 2 H+ + phosphate  (cytosol)
   Genes: WP_001336489.1

2. CDPcholine:1-alkenyl-2-acylglycerol cholinephosphotransferase
   1-Alkenyl-2-acylglycerol + CDPcholine <=> Choline plasmalogen + CMP + H+  (cytosol)
   Genes: WP_001297350.1

3. Acetyl-CoA:1-alkyl-sn-glycero-3-phosphate 2-O-acetyltransferase
   1-alkyl-sn-glycerol 3-phosphate(1-) + Acetyl-CoA + H+ <=> 2-Acetyl-1-alkyl-sn-glycero-3-phosphate + CoA  (cytosol)
   Genes: A1SA_RS04540 or WP_000989419.1

4. 14-methyl-hexa-decanoyl-ACP[acyl-carrier-protein] transferase, EC 2.3.1.180
   14-methyl-hexa-decanoyl-ACP + CoA <=> acyl carrier protein + fa12coa,Anteiso-C17:0 CoA Anteisoheptadecanoyl-CoA  (cytosol)
   Genes: A1SA_RS08080
   MetaNetX MNXR53361

5. 2-methylbutanoyl-CoA[acyl-carrier-protein] transferase, EC 2.3.1.180
   2-methylbutanoyl-CoA(4-) + acyl carrier protein <=> 2-methylbutanoyl-ACP,2-methylbutyryl-ACP + CoA  (cytosol)
   Genes: A1SA_RS08080
   MetaNetX MNXR53357

6. 12-methyl-tetra-decanoyl-ACP[acyl-carrier-protein] transferase, EC 2.3.1.180
   12-methyl-tetra-decanoyl-ACP + CoA <=> acyl carrier protein + fa4coa,Anteiso-C15:0 CoA Anteisopentadecanoyl-CoA  (cytosol)
   Genes: A1SA_RS08080
   MetaNetX MNXR53360

7. 2-methylpropionyl-CoA[acyl-carrier-protein] transferase, EC 2.3.1.180
   acyl carrier protein + isobutyryl-CoA(4-) <=> 2-methylpropionyl-ACP,isobutyryl-ACP + CoA  (cytosol)
   Genes: A1SA_RS08080
   MetaNetX MNXR53359

8. 14-methyl-pentadecanoyl-ACP[acyl-carrier-protein] transferase, EC 2.3.1.180
   14-methyl-pentadecanoyl-ACP + CoA <=> acyl carrier protein + fa6coa,Iso-C16:0 CoA Isohexadecanoyl-CoA  (cytosol)
   Genes: A1SA_RS08080
   MetaNetX MNXR53365

9. 15-methyl-hexa-decanoyl-ACP[acyl-carrier-protein] transferase, EC 2.3.1.180
   15-methyl-hexa-decanoyl-ACP + CoA <=> acyl carrier protein + fa11coa, Iso-C17:0 CoA Isoheptadecanoyl-CoA  (cytosol)
   Genes: A1SA_RS08080
   MetaNetX MNXR53363

10. 13-methyl-tetra-decanoyl-ACP[acyl-carrier-protein] transferase, EC 2.3.1.180
   13-methyl-tetra-decanoyl-ACP + CoA <=> acyl carrier protein + fa3coa,Iso-C15:0 CoA Isopentadecanoyl-CoA  (cytosol)
   Genes: A1SA_RS08080
   MetaNetX MNXR53362

11. 12-methyl-tridecanoyl-ACP[acyl-carrier-protein] transferase, EC 2.3.1.180
   12-methyl-tridecanoyl-ACP + CoA <=> acyl carrier protein + fa1coa,Iso-C14:0 CoA Isotetradecanoyl-CoA  (cytosol)
   Genes: A1SA_RS08080
   MetaNetX MNXR53364

12. 3-methylbutanoyl-CoA[acyl-carrier-protein] transferase, EC 2.3.1.180
   acyl carrier protein + Isovaleryl-CoA <=> 3-methylbutanoyl-ACP,isovaleryl-ACP + CoA  (cytosol)
   Genes: A1SA_RS08080
   MetaNetX MNXR53358

13. hexadecanoyl-ACP[acyl-carrier-protein] transferase, EC 2.3.1.180
   CoA + Palmitoyl-ACP (n-C16:0ACP) <=> acyl carrier protein + Palmitoyl-CoA (n-C16:0CoA)  (cytosol)
   Genes: A1SA_RS08080
   MetaNetX MNXR78083

14. stearyl-ACP[acyl-carrier-protein] transferase, EC 2.3.1.180
   CoA + Octadecanoyl-ACP (n-C18:0ACP) <=> acyl carrier protein + Stearoyl-CoA (n-C18:0CoA)  (cytosol)
   Genes: A1SA_RS08080
   MetaNetX MNXR53368

15. tetradecanoyl-ACP[acyl-carrier-protein] transferase, EC 2.3.1.180
   CoA + Myristoyl-ACP (n-C14:0ACP) <=> acyl carrier protein + Tetradecanoyl-CoA (n-C14:0CoA)  (cytosol)
   Genes: A1SA_RS08080
   MetaNetX MNXR53366

16. myristoyl-1-acylglycerol-3-phosphate O-acyltransferase, EC 2.3.1.51
   1-tetradecanoyl-sn-glycerol 3-phosphate + Tetradecanoyl-CoA (n-C14:0CoA) => CoA + 1,2-ditetradecanoyl-sn-glycerol 3-phosphate  (cytosol)
   Genes: A1SA_RS21295 or WP_000965712.1
   MetaNetX MNXR94333

17. CDP-diacylglycerol synthetase (n-C14:0), EC 2.7.7.41
   CTP + H+ + 1,2-ditetradecanoyl-sn-glycerol 3-phosphate => CDP-1,2-ditetradecanoylglycerol + Diphosphate  (cytosol)
   Genes: WP_000922446.1 or A1SA_RS06025 or A1SA_RS13310
   MetaNetX MNXR82152

18. CDP-Diacylglycerol pyrophostatase (n-C14:0), EC 3.6.1.26
   CDP-1,2-ditetradecanoylglycerol + H2O => CMP + 2 H+ + 1,2-ditetradecanoyl-sn-glycerol 3-phosphate  (cytosol)
   Genes: A1SA_RS16850 or WP_001326656.1
   MetaNetX MNXR81884

19. Phosphatidylglycerol synthase (n-C14:0), EC 2.7.8.5
   CDP-1,2-ditetradecanoylglycerol + Glycerol 3-phosphate => CMP + H+ + Phosphatidylglycerophosphate (ditetradecanoyl, n-C14:0)  (cytosol)
   Genes: WP_001160187.1 or A1SA_RS06030 or A1SA_RS03750
   MetaNetX MNXR69693

20. phosphatidylglycerol phosphate phosphatase (n-C14:0), EC 3.1.3.27
   H2O + Phosphatidylglycerophosphate (ditetradecanoyl, n-C14:0) => Phosphatidylglycerol (ditetradecanoyl, n-C14:0) + phosphate  (cytosol)
   Genes: (WP_000154044.1 or A1SA_RS12070) or (WP_001256538.1 or A1SA_RS06555)
   MetaNetX MNXR94243

21. myristoyl-cardiolipin synthase, EC 2.7.8.-
   2 Phosphatidylglycerol (ditetradecanoyl, n-C14:0) <=> cardiolipin (tetratetradecanoyl, n-C14:0) + Glycerol  (cytosol)
   Genes: A1SA_RS07430 or A1SA_RS10165
   MetaNetX MNXR94338

22. palmitoyl-cardiolipin synthase, EC 2.7.8.-
   2 Phosphatidylglycerol (dihexadecanoyl, n-C16:0) <=> cardiolipin (tetrahexadecanoyl, n-C16:0) + Glycerol  (cytosol)
   Genes: A1SA_RS07430 or A1SA_RS10165
   MetaNetX MNXR80553

23. stearoyl-cardiolipin synthase, EC 2.7.8.-
   2 Phosphatidylglycerol (dioctadecanoyl, n-C18:0) <=> cardiolipin (tetraoctadecanoyl, n-C18:0) + Glycerol  (cytosol)
   Genes: A1SA_RS10165 or A1SA_RS07430
   MetaNetX MNXR80555

24. anteisopentadecanoyl-cardiolipin synthase, EC 2.7.8.-
   2 Phosphatidylglycerol (12-methyl-tetradecanoyl, anteiso-C15) <=> cardiolipin (12-methyl-tetradecanoyl, anteiso-C15) + Glycerol  (cytosol)
   Genes: A1SA_RS10165 or A1SA_RS07430
   MetaNetX MNXR80560

25. anteisoheptadecanoyl-cardiolipin synthase, EC 2.7.8.-
   2 Phosphatidylglycerol (14-methyl-hexadecanoyl, anteiso-C17) <=> cardiolipin (14-methyl-hexadecanoyl, anteiso-C17) + Glycerol  (cytosol)
   Genes: A1SA_RS10165 or A1SA_RS07430
   MetaNetX MNXR80557

26. isotetradecanoyl-cardiolipin synthase, EC 2.7.8.-
   2 Phosphatidylglycerol (12-methyltridecanoyl, iso-C14) <=> cardiolipin (12-methyl-tridecanoyl, iso-C14) + Glycerol  (cytosol)
   Genes: A1SA_RS10165 or A1SA_RS07430
   MetaNetX MNXR80558

27. isopentadecanoyl-cardiolipin synthase, EC 2.7.8.-
   2 Phosphatidylglycerol (13-methyltetradecanoyl, iso-C15) <=> cardiolipin (13-methyl-tetradecanoyl, iso-C15) + Glycerol  (cytosol)
   Genes: A1SA_RS10165 or A1SA_RS07430
   MetaNetX MNXR80559

28. isohexadecanoyl-cardiolipin synthase, EC 2.7.8.-
   2 Phosphatidylglycerol (14-methylpentadecanoyl, iso-C16) <=> cardiolipin (14-methyl-pentadecanoyl, iso-C16) + Glycerol  (cytosol)
   Genes: A1SA_RS10165 or A1SA_RS07430
   MetaNetX MNXR80561

29. isoheptadecanoyl-cardiolipin synthase, EC 2.7.8.-
   2 Phosphatidylglycerol (15-methyl-hexadecanoyl, iso-C17) <=> cardiolipin (15-methyl-hexadecanoyl, iso-C17) + Glycerol  (cytosol)
   Genes: A1SA_RS07430 or A1SA_RS10165
   MetaNetX MNXR80556

30. Glycerol dehydrogenase, EC 1.1.1.6
   Glycerol + NAD+ => glycerone + H+ + NADH  (cytosol)
   Genes: (A1SA_RS16715 or WP_000374004.1 or A1SA_RS11315) or (A1SA_RS11315 or WP_000374004.1 or A1SA_RS16715)
   MetaNetX MNXR69172

31. Glycerol Kinase, EC 2.7.1.30
   ATP + Glycerol => ADP + Glycerol 3-phosphate + H+  (cytosol)
   Genes: A1SA_RS16810 or WP_000136788.1
   Rhea 21647; KEGG R00847; MetaNetX MNXR100348

32. glycerol-3-phosphate acyltransferase (C12:0), EC 2.3.1.15
   Dodecanoyl-ACP (n-C12:0ACP) + Glycerol 3-phosphate => 1-acyl-sn-glycerol 3-phosphate(2-) + acyl carrier protein  (cytosol)
   Genes: (A1SA_RS16185 or WP_001272796.1) or (A1SA_RS08090 and A1SA_RS21075)
   MetaNetX MNXR55513

33. 1-tetradecanoyl-sn-glycerol 3-phosphate O-acyltransferase (n-C12:0), EC 2.3.1.51
   1-acyl-sn-glycerol 3-phosphate(2-) + Dodecanoyl-ACP (n-C12:0ACP) => acyl carrier protein + 1,2-didodecanoyl-sn-glycerol 3-phosphate  (cytosol)
   Genes: A1SA_RS21295 or WP_000965712.1
   MetaNetX MNXR68311

34. CDP-diacylglycerol synthetase (n-C12:0), EC 2.7.7.41
   CTP + H+ + 1,2-didodecanoyl-sn-glycerol 3-phosphate => CDP-1,2-didodecanoylglycerol + Diphosphate  (cytosol)
   Genes: WP_000922446.1 or A1SA_RS06025 or A1SA_RS13310
   MetaNetX MNXR68647

35. CDP-Diacylglycerol pyrophostatase (n-C12:0), EC 3.6.1.26
   CDP-1,2-didodecanoylglycerol + H2O => CMP + 2 H+ + 1,2-didodecanoyl-sn-glycerol 3-phosphate  (cytosol)
   Genes: WP_001326656.1 or A1SA_RS16850
   MetaNetX MNXR68488

36. Phosphatidylglycerol synthase (n-C12:0), EC 2.7.8.5
   CDP-1,2-didodecanoylglycerol + Glycerol 3-phosphate => CMP + H+ + Phosphatidylglycerophosphate (didodecanoyl, n-C12:0)  (cytosol)
   Genes: WP_001160187.1 or A1SA_RS06030 or A1SA_RS03750
   MetaNetX MNXR69692

37. phosphatidylglycerol phosphate phosphatase (n-C14:0), EC 3.1.3.27
   H2O + Phosphatidylglycerophosphate (didodecanoyl, n-C12:0) => Phosphatidylglycerol (didodecanoyl, n-C12:0) + phosphate  (cytosol)
   Genes: (A1SA_RS12070 or WP_000154044.1) or (A1SA_RS06555 or WP_001256538.1)
   MetaNetX MNXR69680

38. Phosphatidylserine syntase (n-C12:0), EC 2.7.8.8
   CDP-1,2-didodecanoylglycerol + L-serine => CMP + H+ + phosphatidylserine (didodecanoyl, n-C12:0)  (cytosol)
   Genes: A1SA_RS00025
   MetaNetX MNXR69812

39. Phosphatidylserine decarboxylase (n-C12:0), EC 4.1.1.65
   H+ + phosphatidylserine (didodecanoyl, n-C12:0) => CO2 + phosphatidylethanolamine (didodecanoyl, n-C12:0)  (cytosol)
   Genes: A1SA_RS15410
   MetaNetX MNXR84034

40. Lysophospholipase L1 (2-acylglycerophosphotidate, n-C12:0), EC 3.1.1.5
   1-acyl-sn-glycerol 3-phosphate(2-) + H2O => laurate + Glycerol 3-phosphate + H+  (cytosol)
   Genes: WP_000487654.1 or A1SA_RS17295
   MetaNetX MNXR3269

41. glycerol-3-phosphate acyltransferase (C14:0), EC 2.3.1.15
   Glycerol 3-phosphate + Myristoyl-ACP (n-C14:0ACP) => 1-tetradecanoyl-sn-glycerol 3-phosphate + acyl carrier protein  (cytosol)
   Genes: (WP_001272796.1 or A1SA_RS16185) or (A1SA_RS21075 and A1SA_RS08090)
   MetaNetX MNXR69065

42. 1-tetradecanoyl-sn-glycerol 3-phosphate O-acyltransferase (n-C14:0), EC 2.3.1.51
   1-tetradecanoyl-sn-glycerol 3-phosphate + Myristoyl-ACP (n-C14:0ACP) => acyl carrier protein + 1,2-ditetradecanoyl-sn-glycerol 3-phosphate  (cytosol)
   Genes: WP_000965712.1 or A1SA_RS21295
   MetaNetX MNXR81582

43. Lysophospholipase L1 (2-acylglycerophosphotidate, n-C14:0), EC 3.1.1.5
   1-tetradecanoyl-sn-glycerol 3-phosphate + H2O => Glycerol 3-phosphate + H+ + tetradecanoate (n-C14:0)  (cytosol)
   Genes: WP_000487654.1 or A1SA_RS17295
   MetaNetX MNXR3270

44. glycerol-3-phosphate acyltransferase (C14:1), EC 2.3.1.15
   Glycerol 3-phosphate + cis-tetradec-7-enoyl-[acyl-carrier protein] (n-C14:1) => 1-tetradec-7-enoyl-sn-glycerol 3-phosphate + acyl carrier protein  (cytosol)
   Genes: (WP_001272796.1 or A1SA_RS16185) or (A1SA_RS08090 and A1SA_RS21075)
   MetaNetX MNXR69066

45. 1-tetradec-7-enoyl-sn-glycerol 3-phosphate O-acyltransferase (n-C14:1), EC 2.3.1.51
   1-tetradec-7-enoyl-sn-glycerol 3-phosphate + cis-tetradec-7-enoyl-[acyl-carrier protein] (n-C14:1) => acyl carrier protein + 1,2-ditetradec-7-enoyl-sn-glycerol 3-phosphate  (cytosol)
   Genes: A1SA_RS21295 or WP_000965712.1
   MetaNetX MNXR68313

46. CDP-diacylglycerol synthetase (n-C14:1), EC 2.7.7.41
   CTP + H+ + 1,2-ditetradec-7-enoyl-sn-glycerol 3-phosphate => CDP-1,2-ditetradec-7-enoylglycerol + Diphosphate  (cytosol)
   Genes: WP_000922446.1 or A1SA_RS06025 or A1SA_RS13310
   MetaNetX MNXR68649

47. CDP-Diacylglycerol pyrophostatase (n-C14:1), EC 3.6.1.26
   CDP-1,2-ditetradec-7-enoylglycerol + H2O => CMP + 2 H+ + 1,2-ditetradec-7-enoyl-sn-glycerol 3-phosphate  (cytosol)
   Genes: WP_001326656.1 or A1SA_RS16850
   MetaNetX MNXR68490

48. Phosphatidylglycerol synthase (n-C14:1), EC 2.7.8.5
   CDP-1,2-ditetradec-7-enoylglycerol + Glycerol 3-phosphate => CMP + H+ + Phosphatidylglycerophosphate (ditetradec-7-enoyl, n-C14:1)  (cytosol)
   Genes: A1SA_RS03750 or A1SA_RS06030 or WP_001160187.1
   MetaNetX MNXR69694

49. phosphatidylglycerol phosphate phosphatase (n-C14:1), EC 3.1.3.27
   H2O + Phosphatidylglycerophosphate (ditetradec-7-enoyl, n-C14:1) => Phosphatidylglycerol (ditetradec-7-enoyl, n-C14:1) + phosphate  (cytosol)
   Genes: (A1SA_RS12070 or WP_000154044.1) or (A1SA_RS06555 or WP_001256538.1)
   MetaNetX MNXR94244

50. Phosphatidylserine syntase (n-C14:1), EC 2.7.8.8
   CDP-1,2-ditetradec-7-enoylglycerol + L-serine => CMP + H+ + phosphatidylserine (ditetradec-7-enoyl, n-C14:1)  (cytosol)
   Genes: A1SA_RS00025
   MetaNetX MNXR69814

51. Phosphatidylserine decarboxylase (n-C14:1), EC 4.1.1.65
   H+ + phosphatidylserine (ditetradec-7-enoyl, n-C14:1) => CO2 + phosphatidylethanolamine (ditetradec-7-enoyl, n-C14:1)  (cytosol)
   Genes: A1SA_RS15410
   MetaNetX MNXR94266

52. Lysophospholipase L1 (2-acylglycerophosphotidate, n-C14:1), EC 3.1.1.5
   1-tetradec-7-enoyl-sn-glycerol 3-phosphate + H2O => Glycerol 3-phosphate + H+ + tetradecenoate (n-C14:1)  (cytosol)
   Genes: A1SA_RS17295 or WP_000487654.1
   MetaNetX MNXR69333

53. glycerol-3-phosphate acyltransferase (C16:0), EC 2.3.1.15
   Glycerol 3-phosphate + Palmitoyl-ACP (n-C16:0ACP) => 1-hexadecanoyl-sn-glycerol 3-phosphate + acyl carrier protein  (cytosol)
   Genes: (A1SA_RS16185 or WP_001272796.1) or (A1SA_RS21075 and A1SA_RS08090)
   MetaNetX MNXR69067

54. palmitoyl-1-acylglycerol-3-phosphate O-acyltransferase, EC 2.3.1.51
   1-hexadecanoyl-sn-glycerol 3-phosphate + Palmitoyl-CoA (n-C16:0CoA) => CoA + 1,2-dihexadecanoyl-sn-glycerol 3-phosphate  (cytosol)
   Genes: WP_000965712.1 or A1SA_RS21295
   MetaNetX MNXR94332

55. CDP-diacylglycerol synthetase (n-C16:0), EC 2.7.7.41
   CTP + H+ + 1,2-dihexadecanoyl-sn-glycerol 3-phosphate => CDP-1,2-dihexadecanoylglycerol + Diphosphate  (cytosol)
   Genes: A1SA_RS13310 or A1SA_RS06025 or WP_000922446.1
   MetaNetX MNXR82153

56. CDP-Diacylglycerol pyrophostatase (n-C16:0), EC 3.6.1.26
   CDP-1,2-dihexadecanoylglycerol + H2O => CMP + 2 H+ + 1,2-dihexadecanoyl-sn-glycerol 3-phosphate  (cytosol)
   Genes: A1SA_RS16850 or WP_001326656.1
   MetaNetX MNXR81885

57. Phosphatidylglycerol synthase (n-C16:0), EC 2.7.8.5
   CDP-1,2-dihexadecanoylglycerol + Glycerol 3-phosphate => CMP + H+ + Phosphatidylglycerophosphate (dihexadecanoyl, n-C16:0)  (cytosol)
   Genes: WP_001160187.1 or A1SA_RS06030 or A1SA_RS03750
   MetaNetX MNXR69695

58. phosphatidylglycerol phosphate phosphatase (n-C16:0), EC 3.1.3.27
   H2O + Phosphatidylglycerophosphate (dihexadecanoyl, n-C16:0) => Phosphatidylglycerol (dihexadecanoyl, n-C16:0) + phosphate  (cytosol)
   Genes: (WP_000154044.1 or A1SA_RS12070) or (A1SA_RS06555 or WP_001256538.1)
   MetaNetX MNXR69683

59. Phosphatidylserine syntase (n-C16:0), EC 2.7.8.8
   CDP-1,2-dihexadecanoylglycerol + L-serine => CMP + H+ + phosphatidylserine (dihexadecanoyl, n-C16:0)  (cytosol)
   Genes: A1SA_RS00025
   MetaNetX MNXR69815

60. Phosphatidylserine decarboxylase (n-C16:0), EC 4.1.1.65
   H+ + phosphatidylserine (dihexadecanoyl, n-C16:0) => CO2 + phosphatidylethanolamine (dihexadecanoyl, n-C16:0)  (cytosol)
   Genes: A1SA_RS15410
   MetaNetX MNXR69804

61. 1-hexadecanoyl-sn-glycerol 3-phosphate O-acyltransferase (n-C16:0), EC 2.3.1.51
   1-hexadecanoyl-sn-glycerol 3-phosphate + Palmitoyl-ACP (n-C16:0ACP) => acyl carrier protein + 1,2-dihexadecanoyl-sn-glycerol 3-phosphate  (cytosol)
   Genes: A1SA_RS21295 or WP_000965712.1
   MetaNetX MNXR81583

62. Lysophospholipase L1 (2-acylglycerophosphotidate, n-C16:0), EC 3.1.1.5
   1-hexadecanoyl-sn-glycerol 3-phosphate + H2O => Glycerol 3-phosphate + H+ + Hexadecanoate (n-C16:0)  (cytosol)
   Genes: A1SA_RS17295 or WP_000487654.1
   MetaNetX MNXR69334

63. glycerol-3-phosphate acyltransferase (C16:1), EC 2.3.1.15
   Glycerol 3-phosphate + cis-hexadec-9-enoyl-[acyl-carrier protein] (n-C16:1) => 1-hexadec-9-enoyl-sn-glycerol 3-phosphate + acyl carrier protein  (cytosol)
   Genes: (A1SA_RS16185 or WP_001272796.1) or (A1SA_RS08090 and A1SA_RS21075)
   MetaNetX MNXR82925

64. 1-hexadec-7-enoyl-sn-glycerol 3-phosphate O-acyltransferase (n-C16:1), EC 2.3.1.51
   1-hexadec-9-enoyl-sn-glycerol 3-phosphate + cis-hexadec-9-enoyl-[acyl-carrier protein] (n-C16:1) => acyl carrier protein + 1,2-dihexadec-9-enoyl-sn-glycerol 3-phosphate  (cytosol)
   Genes: WP_000965712.1 or A1SA_RS21295
   MetaNetX MNXR81585

65. CDP-diacylglycerol synthetase (n-C16:1), EC 2.7.7.41
   CTP + H+ + 1,2-dihexadec-9-enoyl-sn-glycerol 3-phosphate => CDP-1,2-dihexadec-9-enoylglycerol + Diphosphate  (cytosol)
   Genes: WP_000922446.1 or A1SA_RS13310 or A1SA_RS06025
   MetaNetX MNXR68652

66. CDP-Diacylglycerol pyrophostatase (n-C16:1), EC 3.6.1.26
   CDP-1,2-dihexadec-9-enoylglycerol + H2O => CMP + 2 H+ + 1,2-dihexadec-9-enoyl-sn-glycerol 3-phosphate  (cytosol)
   Genes: A1SA_RS16850 or WP_001326656.1
   MetaNetX MNXR68493

67. Phosphatidylglycerol synthase (n-C16:1), EC 2.7.8.5
   CDP-1,2-dihexadec-9-enoylglycerol + Glycerol 3-phosphate => CMP + H+ + Phosphatidylglycerophosphate (dihexadec-9-enoyl, n-C16:1)  (cytosol)
   Genes: WP_001160187.1 or A1SA_RS06030 or A1SA_RS03750
   MetaNetX MNXR69697

68. phosphatidylglycerol phosphate phosphatase (n-C16:1), EC 3.1.3.27
   H2O + Phosphatidylglycerophosphate (dihexadec-9-enoyl, n-C16:1) => Phosphatidylglycerol (dihexadec-9-enoyl, n-C16:1) + phosphate  (cytosol)
   Genes: (WP_000154044.1 or A1SA_RS12070) or (WP_001256538.1 or A1SA_RS06555)
   MetaNetX MNXR69685

69. Phosphatidylserine syntase (n-C16:1), EC 2.7.8.8
   CDP-1,2-dihexadec-9-enoylglycerol + L-serine => CMP + H+ + phosphatidylserine (dihexadec-9-enoyl, n-C16:1)  (cytosol)
   Genes: A1SA_RS00025
   MetaNetX MNXR69816

70. Phosphatidylserine decarboxylase (n-C16:1), EC 4.1.1.65
   H+ + phosphatidylserine (dihexadec-9-enoyl, n-C16:1) => CO2 + phosphatidylethanolamine (dihexadec-9enoyl, n-C16:1)  (cytosol)
   Genes: A1SA_RS15410
   MetaNetX MNXR84036

71. Lysophospholipase L1 (2-acylglycerophosphotidate, n-C16:1), EC 3.1.1.5
   1-hexadec-9-enoyl-sn-glycerol 3-phosphate + H2O => Glycerol 3-phosphate + H+ + Hexadecenoate (n-C16:1)  (cytosol)
   Genes: A1SA_RS17295 or WP_000487654.1
   MetaNetX MNXR80380

72. glycerol-3-phosphate acyltransferase (C18:0), EC 2.3.1.15
   Glycerol 3-phosphate + Octadecanoyl-ACP (n-C18:0ACP) => 1-octadecanoyl-sn-glycerol 3-phosphate + acyl carrier protein  (cytosol)
   Genes: (WP_001272796.1 or A1SA_RS16185) or (A1SA_RS08090 and A1SA_RS21075)
   MetaNetX MNXR82926

73. stearoyl-1-acylglycerol-3-phosphate O-acyltransferase, EC 2.3.1.51
   1-octadecanoyl-sn-glycerol 3-phosphate + Stearoyl-CoA (n-C18:0CoA) => CoA + 1,2-dioctadecanoyl-sn-glycerol 3-phosphate  (cytosol)
   Genes: WP_000965712.1 or A1SA_RS21295
   MetaNetX MNXR94334

74. CDP-diacylglycerol synthetase (n-C18:0), EC 2.7.7.41
   CTP + H+ + 1,2-dioctadecanoyl-sn-glycerol 3-phosphate => CDP-1,2-dioctadecanoylglycerol + Diphosphate  (cytosol)
   Genes: WP_000922446.1 or A1SA_RS06025 or A1SA_RS13310
   MetaNetX MNXR82154

75. CDP-Diacylglycerol pyrophostatase (n-C18:0), EC 3.6.1.26
   CDP-1,2-dioctadecanoylglycerol + H2O => CMP + 2 H+ + 1,2-dioctadecanoyl-sn-glycerol 3-phosphate  (cytosol)
   Genes: A1SA_RS16850 or WP_001326656.1
   MetaNetX MNXR81886

76. Phosphatidylglycerol synthase (n-C18:0), EC 2.7.8.5
   CDP-1,2-dioctadecanoylglycerol + Glycerol 3-phosphate => CMP + H+ + Phosphatidylglycerophosphate (dioctadecanoyl, n-C18:0)  (cytosol)
   Genes: A1SA_RS03750 or A1SA_RS06030 or WP_001160187.1
   MetaNetX MNXR69698

77. phosphatidylglycerol phosphate phosphatase (n-C18:0), EC 3.1.3.27
   H2O + Phosphatidylglycerophosphate (dioctadecanoyl, n-C18:0) => Phosphatidylglycerol (dioctadecanoyl, n-C18:0) + phosphate  (cytosol)
   Genes: (WP_000154044.1 or A1SA_RS12070) or (A1SA_RS06555 or WP_001256538.1)
   MetaNetX MNXR69686

78. Phosphatidylserine syntase (n-C18:0), EC 2.7.8.8
   CDP-1,2-dioctadecanoylglycerol + L-serine => CMP + H+ + phosphatidylserine (dioctadecanoyl, n-C18:0)  (cytosol)
   Genes: A1SA_RS00025
   MetaNetX MNXR69817

79. Phosphatidylserine decarboxylase (n-C18:0), EC 4.1.1.65
   H+ + phosphatidylserine (dioctadecanoyl, n-C18:0) => CO2 + phosphatidylethanolamine (dioctadecanoyl, n-C18:0)  (cytosol)
   Genes: A1SA_RS15410
   MetaNetX MNXR69806

80. 1-octadecanoyl-sn-glycerol 3-phosphate O-acyltransferase (n-C18:0), EC 2.3.1.51
   1-octadecanoyl-sn-glycerol 3-phosphate + Octadecanoyl-ACP (n-C18:0ACP) => acyl carrier protein + 1,2-dioctadecanoyl-sn-glycerol 3-phosphate  (cytosol)
   Genes: A1SA_RS21295 or WP_000965712.1
   MetaNetX MNXR81586

81. Lysophospholipase L1 (2-acylglycerophosphotidate, n-C18:0), EC 3.1.1.5
   1-octadecanoyl-sn-glycerol 3-phosphate + H2O => Glycerol 3-phosphate + H+ + octadecanoate (n-C18:0)  (cytosol)
   Genes: WP_000487654.1 or A1SA_RS17295
   MetaNetX MNXR69336

82. glycerol-3-phosphate acyltransferase (C18:1), EC 2.3.1.15
   Glycerol 3-phosphate + cis-octadec-11-enoyl-[acyl-carrier protein] (n-C18:1) => 1-octadec-11-enoyl-sn-glycerol 3-phosphate + acyl carrier protein  (cytosol)
   Genes: (A1SA_RS16185 or WP_001272796.1) or (A1SA_RS21075 and A1SA_RS08090)
   MetaNetX MNXR82928

83. 1-octadec-7-enoyl-sn-glycerol 3-phosphate O-acyltransferase (n-C18:1), EC 2.3.1.51
   1-octadec-11-enoyl-sn-glycerol 3-phosphate + cis-octadec-11-enoyl-[acyl-carrier protein] (n-C18:1) => acyl carrier protein + 1,2-dioctadec-11-enoyl-sn-glycerol 3-phosphate  (cytosol)
   Genes: WP_000965712.1 or A1SA_RS21295
   MetaNetX MNXR81588

84. CDP-diacylglycerol synthetase (n-C18:1), EC 2.7.7.41
   CTP + H+ + 1,2-dioctadec-11-enoyl-sn-glycerol 3-phosphate => CDP-1,2-dioctadec-11-enoylglycerol + Diphosphate  (cytosol)
   Genes: WP_000922446.1 or A1SA_RS13310 or A1SA_RS06025
   MetaNetX MNXR68654

85. CDP-Diacylglycerol pyrophostatase (n-C18:1), EC 3.6.1.26
   CDP-1,2-dioctadec-11-enoylglycerol + H2O => CMP + 2 H+ + 1,2-dioctadec-11-enoyl-sn-glycerol 3-phosphate  (cytosol)
   Genes: A1SA_RS16850 or WP_001326656.1
   MetaNetX MNXR68495

86. Phosphatidylglycerol synthase (n-C18:1), EC 2.7.8.5
   CDP-1,2-dioctadec-11-enoylglycerol + Glycerol 3-phosphate => CMP + H+ + Phosphatidylglycerophosphate (dioctadec-11-enoyl, n-C18:1)  (cytosol)
   Genes: A1SA_RS03750 or A1SA_RS06030 or WP_001160187.1
   MetaNetX MNXR69699

87. phosphatidylglycerol phosphate phosphatase (n-C18:1), EC 3.1.3.27
   H2O + Phosphatidylglycerophosphate (dioctadec-11-enoyl, n-C18:1) => Phosphatidylglycerol (dioctadec-11-enoyl, n-C18:1) + phosphate  (cytosol)
   Genes: (A1SA_RS12070 or WP_000154044.1) or (WP_001256538.1 or A1SA_RS06555)
   MetaNetX MNXR69687

88. Phosphatidylserine syntase (n-C18:1), EC 2.7.8.8
   CDP-1,2-dioctadec-11-enoylglycerol + L-serine => CMP + H+ + phosphatidylserine (dioctadec-11-enoyl, n-C18:1)  (cytosol)
   Genes: A1SA_RS00025
   MetaNetX MNXR69818

89. Phosphatidylserine decarboxylase (n-C18:1), EC 4.1.1.65
   H+ + phosphatidylserine (dioctadec-11-enoyl, n-C18:1) => CO2 + phosphatidylethanolamine (dioctadec-11-enoyl, n-C18:1)  (cytosol)
   Genes: A1SA_RS15410
   MetaNetX MNXR69807

90. Lysophospholipase L1 (2-acylglycerophosphotidate, n-C18:1), EC 3.1.1.5
   1-octadec-11-enoyl-sn-glycerol 3-phosphate + H2O => Glycerol 3-phosphate + H+ + octadecenoate (n-C18:1)  (cytosol)
   Genes: WP_000487654.1 or A1SA_RS17295
   MetaNetX MNXR69337

91. anteisopentadecanoyl-glycerol-3-phosphate O-acyltransferase, EC 2.3.1.15
   fa4coa,Anteiso-C15:0 CoA Anteisopentadecanoyl-CoA + Glycerol 3-phosphate + H+ => 1-anteisopentadecanoyl-sn-glycerol 3-phosphate (12-methyl-tetradecanoyl, anteiso-C15) + CoA  (cytosol)
   Genes: (WP_001272796.1 or A1SA_RS16185) or (A1SA_RS21075 and A1SA_RS08090)
   MetaNetX MNXR28666

92. anteisopentadecanoyl-1-acylglycerol-3-phosphate O-acyltransferase, EC 2.3.1.51
   1-anteisopentadecanoyl-sn-glycerol 3-phosphate (12-methyl-tetradecanoyl, anteiso-C15) + fa4coa,Anteiso-C15:0 CoA Anteisopentadecanoyl-CoA => CoA + H+ + 1,2-dianteisopentadecanoyl-sn-glycerol 3-phosphate (12-methyl-tetradecanoyl, anteiso-C15)  (cytosol)
   Genes: WP_000965712.1 or A1SA_RS21295
   MetaNetX MNXR28675

93. anteisopentadecanoyl-phosphatidate cytidylyltransferase, EC 2.7.7.41
   CTP + H+ + 1,2-dianteisopentadecanoyl-sn-glycerol 3-phosphate (12-methyl-tetradecanoyl, anteiso-C15) => CDP-1,2-dianteisopentadecanoylglycerol (12-methyl-tetradecanoyl, anteiso-C15) + Diphosphate  (cytosol)
   Genes: WP_000922446.1 or A1SA_RS13310 or A1SA_RS06025
   MetaNetX MNXR80505

94. anteisopentadecanoyl-CDPdiacylglycerolsn-glycerol-3-phosphate 3-phosphatidyltransferase, EC 2.7.8.5
   CDP-1,2-dianteisopentadecanoylglycerol (12-methyl-tetradecanoyl, anteiso-C15) + Glycerol 3-phosphate => CMP + H+ + Phosphatidylglycerophosphate (12-methyl-tetradecanoyl, anteiso-C15)  (cytosol)
   Genes: A1SA_RS03750 or WP_001160187.1 or A1SA_RS06030
   MetaNetX MNXR28720

95. anteisopentadecanoyl-Phosphatidylglycerophosphate phosphohydrolase, EC 3.1.3.27
   H2O + Phosphatidylglycerophosphate (12-methyl-tetradecanoyl, anteiso-C15) => Phosphatidylglycerol (12-methyl-tetradecanoyl, anteiso-C15) + phosphate  (cytosol)
   Genes: (A1SA_RS12070 or WP_000154044.1) or (WP_001256538.1 or A1SA_RS06555)
   MetaNetX MNXR28726

96. anteisopentadecanoyl-CDPdiacylglycerol-serine O-phosphatidyltransferase, EC 2.7.8.8
   CDP-1,2-dianteisopentadecanoylglycerol (12-methyl-tetradecanoyl, anteiso-C15) + L-serine => CMP + H+ + Phosphatidylserine (12-methyl-tetradecanoyl, anteiso-C15)  (cytosol)
   Genes: A1SA_RS00025
   MetaNetX MNXR28687

97. anteisopentadecanoyl-phosphatidylserine decarboxylase, EC 4.1.1.65
   H+ + Phosphatidylserine (12-methyl-tetradecanoyl, anteiso-C15) => CO2 + Phosphatidylethanolamine (12-methyl-tetradecanoyl, anteiso-C15)  (cytosol)
   Genes: A1SA_RS15410
   MetaNetX MNXR28693

98. anteisoheptadecanoyl-glycerol-3-phosphate O-acyltransferase, EC 2.3.1.15
   fa12coa,Anteiso-C17:0 CoA Anteisoheptadecanoyl-CoA + Glycerol 3-phosphate => 1-anteisoheptadecanoyl-sn-glycerol 3-phosphate (14-methyl-hexadecanoyl, anteiso-C17) + CoA  (cytosol)
   Genes: (A1SA_RS16185 or WP_001272796.1) or (A1SA_RS21075 and A1SA_RS08090)
   MetaNetX MNXR28663

99. anteisoheptadecanoyl-1-acylglycerol-3-phosphate O-acyltransferase, EC 2.3.1.51
   1-anteisoheptadecanoyl-sn-glycerol 3-phosphate (14-methyl-hexadecanoyl, anteiso-C17) + fa12coa,Anteiso-C17:0 CoA Anteisoheptadecanoyl-CoA => CoA + 1,2-dianteisoheptadecanoyl-sn-glycerol 3-phosphate (14-methyl-hexadecanoyl, anteiso-C17)  (cytosol)
   Genes: A1SA_RS21295 or WP_000965712.1
   MetaNetX MNXR28671

100. anteisoheptadecanoyl-phosphatidate cytidylyltransferase, EC 2.7.7.41
   CTP + H+ + 1,2-dianteisoheptadecanoyl-sn-glycerol 3-phosphate (14-methyl-hexadecanoyl, anteiso-C17) => CDP-1,2-dianteisoheptadecanoylglycerol (14-methyl-hexadecanoyl, anteiso-C17) + Diphosphate  (cytosol)
   Genes: A1SA_RS13310 or A1SA_RS06025 or WP_000922446.1
   MetaNetX MNXR80502

101. anteisoheptadecanoyl-CDPdiacylglycerolsn-glycerol-3-phosphate 3-phosphatidyltransferase, EC 2.7.8.5
   CDP-1,2-dianteisoheptadecanoylglycerol (14-methyl-hexadecanoyl, anteiso-C17) + Glycerol 3-phosphate => CMP + H+ + Phosphatidylglycerophosphate (14-methyl-hexadecanoyl, anteiso-C17)  (cytosol)
   Genes: A1SA_RS03750 or WP_001160187.1 or A1SA_RS06030
   MetaNetX MNXR28717

102. anteisoheptadecanoyl-Phosphatidylglycerophosphate phosphohydrolase, EC 3.1.3.27
   H2O + Phosphatidylglycerophosphate (14-methyl-hexadecanoyl, anteiso-C17) => Phosphatidylglycerol (14-methyl-hexadecanoyl, anteiso-C17) + phosphate  (cytosol)
   Genes: (A1SA_RS12070 or WP_000154044.1) or (WP_001256538.1 or A1SA_RS06555)
   MetaNetX MNXR28723

103. anteisoheptadecanoyl-CDPdiacylglycerol-serine O-phosphatidyltransferase, EC 2.7.8.8
   CDP-1,2-dianteisoheptadecanoylglycerol (14-methyl-hexadecanoyl, anteiso-C17) + L-serine => CMP + H+ + Phosphatidylserine (14-methyl-hexadecanoyl, anteiso-C17)  (cytosol)
   Genes: A1SA_RS00025
   MetaNetX MNXR28684